Glutamate metabolism in Staphylococcus aureus M0404
Subsystem of AGORA2 Staphylococcus aureus M0404, a genome-scale metabolic model of Staphylococcus aureus M0404, version 2.01. It holds 7 reactions and 8 genes.

1. 1-pyrroline-5-carboxylate dehydrogenase (P5CD), EC 1.5.1.12
   1-Pyrroline-5-carboxylate + 2 H2O + NAD+ -> L-glutamate + H+ + NADH  (cytosol)
   Genes: B962_RS15600

2. Glutamine Synthetase (GLNS), EC 6.3.1.2
   ATP + L-glutamate + Ammonium -> ADP + L-glutamine + H+ + phosphate  (cytosol)
   Genes: 1224929.3.975_18.peg

3. L-Glutamate:NADP+ oxidoreductase (transaminating) (GLUOX), EC 1.4.1.13
   2 L-glutamate + NADP+ <-> 2-Oxoglutarate + L-glutamine + H+ + NADPH  (cytosol)
   Genes: unknown gene and B962_RS04975

4. D-alanine transaminase (ALATA_D), EC 2.6.1.21
   2-Oxoglutarate + D-alanine <-> D-Glutamate + Pyruvate  (cytosol)
   Genes: B962_RS11580

5. glutamate racemase (GLUR), EC 5.1.1.3
   D-Glutamate <-> L-glutamate  (cytosol)
   Genes: 1224929.3.811.peg

6. glutamate synthase (NADH2) (GLUSx), EC 1.4.1.13
   2-Oxoglutarate + L-glutamine + H+ + NADH -> 2 L-glutamate + NAD+  (cytosol)
   Genes: 1224929.3.163_1.peg or 1224929.3.164_1.peg or 1224929.3.165_2.peg

7. 1-pyrroline-5-carboxylate dehydrogenase (PUTA3), EC 1.5.1.12
   L-Glutamate 5-semialdehyde + H2O + NAD+ -> L-glutamate + 2 H+ + NADH  (cytosol)
   Genes: B962_RS15600